Glycerophospholipid metabolism in Escherichia coli 'BL21-Gold(DE3)pLysS AG'
Subsystem of Path2Models BMID000000141637, a genome-scale metabolic model of Escherichia coli 'BL21-Gold(DE3)pLysS AG'. It holds 30 reactions and 28 genes.
The model assigns no subsystems; reactions are grouped by the KEGG pathway of their KEGG reaction, so a group may be only a fragment of its pathway. Arrows are two-way because the pipeline did not curate directions.

- H(+) + CMP + 3-sn-phosphatidyl-L-serine <=> a CDP-diacylglycerol + L-serine in the intracellular. CDP-diacylglycerol:L-serine 3-phosphatidyltransferase (EC 2.7.8.8), encoded by ECBD_1095.
- H(+) + diphosphate(3-) + a CDP-diacylglycerol <=> H(+) + a 1,2-diacylglycerol-3-phosphate + CTP(3-) in the intracellular. CTP:phosphatidate cytidyltransferase (EC 2.7.7.41), encoded by ECBD_2231 or ECBD_3444.
- a 1,2-diacylglycerol-3-phosphate + CoA <=> 1-acyl-sn-glycerol 3-phosphate + acyl-CoA in the intracellular. acyl-CoA:1-acyl-sn-glycerol-3-phosphate 2-O-acyltransferase (EC 2.3.1.51), encoded by ECBD_0722.
- CoA + 1-acyl-sn-glycerol 3-phosphate <=> acyl-CoA + sn-glycerol 3-phosphate(2-) in the intracellular. acyl-CoA:sn-glycerol-3-phosphate 1-O-acyltransferase (EC 2.3.1.15), encoded by ECBD_0682 or ECBD_2511 or ECBD_3992.
- H2O + sn-glycero-3-phosphoethanolamine zwitterion <=> H(+) + ethanolamine + sn-glycerol 3-phosphate(2-) in the intracellular. sn-Glycero-3-phosphoethanolamine glycerophosphohydrolase (EC 3.1.4.2, 3.1.4.46), encoded by ECBD_0292 or ECBD_1421.
- NH4(+) + acetaldehyde <=> ethanolamine in the intracellular. ethanolamine ammonia-lyase (acetaldehyde-forming) (EC 4.3.1.7), encoded by ECBD_1240 or ECBD_1241 or ECBD_1242.
- ethanolamine + 3-sn-phosphatidyl-L-serine <=> sn-glycero-3-phosphoethanolamine zwitterion + L-serine in the intracellular. L-1-phosphatidylethanolamine:L-serine phosphatidyltransferase (EC 2.7.8.29), encoded by ECBD_3871.
- H2O + sn-glycero-3-phosphoethanolamine zwitterion <=> H(+) + fatty acid anion + 1-acyl-sn-glycero-3-phosphoethanolamine in the intracellular. Phosphatidylethanolamine 2-acylhydrolase (EC 3.1.1.4), encoded by ECBD_4217.
- H(+) + 2-acylglycerophosphocholine + fatty acid anion <=> H(+) + a 1,2-diacyl-sn-glycero-3-phosphocholine + H2O in the intracellular. Phosphatidylcholine 1-acylhydrolase (EC 3.1.1.32), encoded by ECBD_4217.
- H(+) + fatty acid anion + 1-acylglycerophosphocholine <=> H(+) + a 1,2-diacyl-sn-glycero-3-phosphocholine + H2O in the intracellular. Phosphatidylcholine 2-acylhydrolase (EC 3.1.1.4), encoded by ECBD_4217.
- H2O + 3-sn-phosphatidyl-L-serine <=> 2-acyl-sn-glycero-3-phosphoserine + fatty acid anion in the intracellular. Phosphatidylserine 1-acylhydrolase (EC 3.1.1.32), encoded by ECBD_4217.
- H2O + sn-glycero-3-phosphoethanolamine zwitterion <=> H(+) + fatty acid anion + 2-acyl-sn-glycero-3-phosphoethanolamine in the intracellular. Phosphatidylethanolamine 1-acylhydrolase (EC 3.1.1.32), encoded by ECBD_4217.
- H2O + 1-acyl-sn-glycero-3-phosphoethanolamine <=> H(+) + sn-glycero-3-phosphoethanolamine zwitterion + fatty acid anion in the intracellular. 1-Acyl-sn-glycero-3-phosphoethanolamine aldehydohydrolase (EC 3.1.1.5), encoded by ECBD_4213.
- H2O + 2-acyl-sn-glycero-3-phosphoethanolamine <=> sn-glycero-3-phosphoethanolamine zwitterion + fatty acid anion in the intracellular. L-2-Lysophosphatidylethanolamine aldehydohydrolase (EC 3.1.1.5), encoded by ECBD_4213.
- H2O + 2-acylglycerophosphocholine <=> H(+) + L-alpha-glycerophosphocholine + fatty acid anion in the intracellular. R02744 (EC 3.1.1.5), encoded by ECBD_4213.
- H2O + 1-acylglycerophosphocholine <=> L-alpha-glycerophosphocholine + fatty acid anion in the intracellular. 1-Acyl-sn-glycero-3-phosphocholine acylhydrolase (EC 3.1.1.4, 3.1.1.5), encoded by ECBD_4213.
- H2O + L-alpha-glycerophosphocholine <=> H(+) + sn-glycerol 3-phosphate(2-) + choline in the intracellular. sn-Glycero-3-phosphocholine glycerophosphohydrolase (EC 3.1.4.2, 3.1.4.46), encoded by ECBD_0292 or ECBD_1421.
- H(+) + NADH(2-) + glycerone phosphate <=> sn-glycerol 3-phosphate(2-) + NAD(+) in the intracellular. sn-Glycerol-3-phosphate:NAD+ 2-oxidoreductase (EC 1.1.1.261, 1.1.1.8, 1.1.1.94), encoded by ECBD_0117.
- H(+) + NADPH + glycerone phosphate <=> NADP(+) + sn-glycerol 3-phosphate(2-) in the intracellular. sn-Glycerol-3-phosphate:NADP+ 2-oxidoreductase (EC 1.1.1.261, 1.1.1.94), encoded by ECBD_0117.
- H(+) + sn-glycerol 3-phosphate(2-) + FAD <=> H(+) + FADH2 + glycerone phosphate in the intracellular. sn-Glycerol-3-phosphate:(acceptor) 2-oxidoreductase (EC 1.1.5.3, 1.1.99.5), encoded by ECBD_0316 or ECBD_1417 or ECBD_1418 or ECBD_1419.
- H2O + 3-(3-sn-phosphatidyl)-sn-glycerol 1-phosphate <=> sn-glycerol 3-phosphate(2-) + phosphate in the intracellular. Phosphatidylglycerophosphate phosphohydrolase (EC 3.1.3.27), encoded by ECBD_2341 or ECBD_3243.
- H(+) + CMP + 3-(3-sn-phosphatidyl)-sn-glycerol 1-phosphate <=> a CDP-diacylglycerol + sn-glycerol 3-phosphate(2-) in the intracellular. CDP-diacylglycerol:sn-glycerol-3-phosphate 3-phosphatidyltransferase (EC 2.7.8.5), encoded by ECBD_1731.
- H2O + a CDP-diacylglycerol <=> 2 H(+) + a 1,2-diacylglycerol-3-phosphate + CMP in the intracellular. CDP-diacylglycerol phosphatidylhydrolase (EC 3.6.1.26), encoded by ECBD_4106.
- H(+) + a 1,2-diacylglycerol-3-phosphate + ADP <=> ATP + 1,2-diacyl-sn-glycerol in the intracellular. ATP:1,2-diacylglycerol 3-phosphotransferase (EC 2.7.1.107), encoded by ECBD_3991.
- 1,2-diacyl-sn-glycerol + phosphate <=> a 1,2-diacylglycerol-3-phosphate + H2O in the intracellular. 1,2-diacyl-sn-glycerol 3-phosphate phosphohydrolase (EC 3.1.3.4, 3.1.3.81), encoded by ECBD_3991.
- H(+) + a 1,2-diacylglycerol-3-phosphate + CDP <=> 1,2-diacyl-sn-glycerol + CTP(3-) in the intracellular. CTP:1,2-diacyl-sn-glycerol 3-phosphotransferase (EC 2.7.1.174), encoded by ECBD_3991.
- H(+) + CMP + a cardiolipin <=> a CDP-diacylglycerol + sn-glycerol 3-phosphate(2-) in the intracellular. CDP-diacylglycerol:phosphatidylglycerol 3-phosphatidyltransferase (EC 2.7.8.-, 2.7.8.5), encoded by ECBD_2373 or ECBD_2834.
- alditol + a cardiolipin <=> 2 sn-glycerol 3-phosphate(2-) in the intracellular. R07390 (EC 2.7.8.-), encoded by ECBD_2373 or ECBD_2834.
- H(+) + 3-sn-phosphatidyl-L-serine <=> CO(2) + sn-glycero-3-phosphoethanolamine zwitterion in the intracellular. Phsophatidyl-L-serine carboxy-lyase (EC 4.1.1.65), encoded by ECBD_3871.
- 2-acyl-sn-glycero-3-phosphoethanolamine + acyl-[acyl-carrier protein] <=> sn-glycero-3-phosphoethanolamine zwitterion + holo-[acyl-carrier protein] in the intracellular. 2-Acyl-sn-glycero-3-phosphoethanolamine O-acyltransferase (EC 2.3.1.40), encoded by ECBD_0888.